One subsystem of Path2Models BMID000000141067, a genome-scale metabolic model of Actinoplanes missouriensis (strain ATCC 14538 / DSM 43046 / CBS 188.64 / JCM 3121 / NCIMB 12654 / NBRC 102363 / 431): 1 reaction and 2 genes.
The model assigns no subsystems; reactions are grouped by the KEGG pathway of their KEGG reaction, so a group may be only a fragment of its pathway. Arrows are two-way because the pipeline did not curate directions.

- H(+) + NADH(2-) + 3beta-hydroxy-5beta-pregnan-20-one <=> Pregnanediol + NAD(+) in the intracellular. Pregnanediol:NAD+ oxidoreductase (EC 1.1.1.53), encoded by AMIS_21770 or AMIS_58450.

Genes: AMIS_21770, AMIS_58450

Subsystem: Steroid hormone biosynthesis